One subsystem of S51_minglc_871_04-11-2021 (andreas-wagner-uzh/community-assembly-2022), a genome-scale metabolic model of an organism or community that the file does not name: 775 reactions (part 1 of 3).
The model file names no subsystems; reactions are grouped by the subsystem or pathway that their identifiers have in BiGG, VMH, KEGG or MetaCyc, so a group may be only a fragment of its pathway.

1. ijo1366_T_ECOLI_1392_14GLUCANtexi
   14glucan [extracellular space] => 14glucan [periplasm]

2. ijo1366_T_ECOLI_1393_14GLUCANabcpp
   14glucan [periplasm] + H2O [cytosol] + ATP [cytosol] => 1,4-alpha-D-glucan [cytosol] + ADP [cytosol] + Phosphate [cytosol] + H+ [cytosol]

3. ijo1366_T_ECOLI_2034_SULFACtex
   sulfac [extracellular space] <=> sulfac [periplasm]

4. ijo1366_T_ECOLI_1633_SULFACabcpp
   H2O [cytosol] + ATP [cytosol] + sulfac [periplasm] => ADP [cytosol] + Phosphate [cytosol] + H+ [cytosol] + Sulfoacetate [cytosol]

5. ECOLI_1464_ACOLIPAtex_nottransport
   acolipa [periplasm] => acolipa [extracellular space]

6. ijo1366_T_ECOLI_1935_MALDtex
   D-Malate [extracellular space] <=> D-Malate [periplasm]

7. ijo1366_T_ECOLI_1367_MALDt2_2pp
   2 H+ [periplasm] + D-Malate [periplasm] => 2 H+ [cytosol] + mal-D [cytosol]

8. ijo1366_T_ECOLI_1818_GLYCAtex
   Glycerate [extracellular space] <=> Glycerate [periplasm]

9. ijo1366_T_ECOLI_1819_GLYCAt2rpp
   H+ [periplasm] + Glycerate [periplasm] <=> H+ [cytosol] + glyc-R [cytosol]

10. ijo1366_T_ECOLI_1544_CTBTabcpp
   H2O [cytosol] + ATP [cytosol] + 4-(Trimethylammonio)but-2-enoate [periplasm] => ADP [cytosol] + Phosphate [cytosol] + H+ [cytosol] + 4-(Trimethylammonio)but-2-enoate [cytosol]

11. ijo1366_T_ECOLI_1677_CTBTt2rpp
   H+ [periplasm] + 4-(Trimethylammonio)but-2-enoate [periplasm] <=> H+ [cytosol] + 4-(Trimethylammonio)but-2-enoate [cytosol]

12. ijo1366_T_ECOLI_1603_PA181abcpp
   H2O [cytosol] + ATP [cytosol] + 1,2-dioctadec-11-enoyl-sn-glycerol 3-phosphate [cytosol] => ADP [cytosol] + Phosphate [cytosol] + H+ [cytosol] + pa181 [periplasm]

13. ijo1366_T_ECOLI_1693_DAMPtex
   dAMP [extracellular space] <=> dAMP [periplasm]

14. ijo1366_T_ECOLI_1997_ORNtex
   2,5-Diaminopentanoate [extracellular space] <=> 2,5-Diaminopentanoate [periplasm]

15. ijo1366_T_ECOLI_1596_ORNabcpp
   H2O [cytosol] + ATP [cytosol] + 2,5-Diaminopentanoate [periplasm] => ADP [cytosol] + Phosphate [cytosol] + H+ [cytosol] + orn [cytosol]

16. ijo1366_T_ECOLI_1996_PTRCORNt7pp
   ptrc [periplasm] + orn [cytosol] <=> Putrescine [cytosol] + 2,5-Diaminopentanoate [periplasm]

17. ijo1366_T_ECOLI_1510_ARGORNt7pp
   arg-L [periplasm] + orn [cytosol] <=> L-Arginine [cytosol] + 2,5-Diaminopentanoate [periplasm]

18. ijo1366_T_ECOLI_1507_ARGt3pp
   L-Arginine [cytosol] + H+ [periplasm] => arg-L [periplasm] + H+ [cytosol]

19. ijo1366_T_ECOLI_1508_ARGtex
   arg-L [extracellular space] <=> arg-L [periplasm]

20. ijo1366_T_ECOLI_1509_ARGabcpp
   H2O [cytosol] + ATP [cytosol] + arg-L [periplasm] => ADP [cytosol] + Phosphate [cytosol] + L-Arginine [cytosol] + H+ [cytosol]

21. ijo1366_T_ECOLI_1476_ARGAGMt7pp
   arg-L [periplasm] + agm [cytosol] <=> L-Arginine [cytosol] + agm [periplasm]

22. ijo1366_T_ECOLI_1477_AGMtex
   agm [extracellular space] <=> agm [periplasm]

23. ijo1366_T_ECOLI_1763_FUMtex
   Fumarate [extracellular space] <=> Fumarate [periplasm]

24. ijo1366_T_ECOLI_1764_FUMt2_2pp
   2 H+ [periplasm] + Fumarate [periplasm] => 2 H+ [cytosol] + fum [cytosol]

25. T_ECOLI_1766_SUCFUMtpp
   Succinate [cytosol] + Fumarate [periplasm] <=> succ [periplasm] + fum [cytosol]

26. ijo1366_T_ECOLI_2032_SUCCtex
   Succinate [extracellular space] <=> succ [periplasm]

27. ijo1366_T_ECOLI_1373_SUCCt2_2pp
   succ [periplasm] + 2 H+ [periplasm] => Succinate [cytosol] + 2 H+ [cytosol]

28. ijo1366_T_ECOLI_2031_TARTRt7pp
   Succinate [cytosol] + tartr-L [periplasm] <=> succ [periplasm] + tartr-L [cytosol]

29. ijo1366_T_ECOLI_1377_SUCCt2_3pp
   succ [periplasm] + 3 H+ [periplasm] => Succinate [cytosol] + 3 H+ [cytosol]

30. ijo1366_T_ECOLI_1879_SUCCt3pp
   Succinate [cytosol] + H+ [periplasm] => succ [periplasm] + H+ [cytosol]

31. ijo1366_T_ECOLI_1658_CITt7pp
   Succinate [cytosol] + cit [periplasm] => succ [periplasm] + Citrate [cytosol]

32. Citrate transport out via proton antiport (periplasm)
   H+ [periplasm] + Citrate [cytosol] => H+ [cytosol] + cit [periplasm]

33. ijo1366_T_ECOLI_1657_CITtex
   cit [extracellular space] <=> cit [periplasm]

34. ijo1366_T_ECOLI_1765_FUMt2_3pp
   3 H+ [periplasm] + Fumarate [periplasm] => 3 H+ [cytosol] + fum [cytosol]

35. ijo1366_T_ECOLI_1940_MALTPTtexi
   maltpt [extracellular space] => maltpt [periplasm]

36. ijo1366_T_ECOLI_1584_MALTPTabcpp
   H2O [cytosol] + ATP [cytosol] + maltpt [periplasm] => ADP [cytosol] + Phosphate [cytosol] + H+ [cytosol] + Maltopentaose [cytosol]

37. ijo1366_T_ECOLI_1410_2AGPE181tipp
   2agpe181 [periplasm] => 2-Acyl-sn-glycero-3-phosphoethanolamine (n-C18:1) [cytosol]

38. ijo1366_T_ECOLI_1426_2AGPA160tipp
   2hdecg3p [periplasm] => 2-hexadecanoyl-sn-glycerol 3-phosphate [cytosol]

39. ijo1366_T_ECOLI_2022_SBTtex
   Sorbitol [extracellular space] <=> Sorbitol [periplasm]

40. ijo1366_T_ECOLI_2001_SBTptspp
   Phosphoenolpyruvate [cytosol] + Sorbitol [periplasm] => Pyruvate [cytosol] + sbt6p [cytosol]

41. ijo1366_T_ECOLI_1874_PYRt2rpp
   pyr [periplasm] + H+ [periplasm] <=> Pyruvate [cytosol] + H+ [cytosol]

42. ijo1366_T_ECOLI_2009_PPALtpp
   Propanal [cytosol] <=> Propanal [periplasm]

43. ijo1366_T_ECOLI_2010_PPALtex
   ppal [extracellular space] <=> Propanal [periplasm]

44. ijo1366_T_ECOLI_2014_PROGLYtex
   progly [extracellular space] <=> progly [periplasm]

45. ijo1366_T_ECOLI_1628_PROGLYabcpp
   H2O [cytosol] + ATP [cytosol] + progly [periplasm] => ADP [cytosol] + Phosphate [cytosol] + H+ [cytosol] + L-Prolinylglycine [cytosol]

46. ijo1366_T_ECOLI_1737_FE3DCITtonex
   H+ [periplasm] + fe3dcit [extracellular space] => H+ [cytosol] + fe3dcit [periplasm]

47. ijo1366_T_ECOLI_1553_FE3DCITabcpp
   H2O [cytosol] + ATP [cytosol] + fe3dcit [periplasm] => ADP [cytosol] + Phosphate [cytosol] + H+ [cytosol] + 2 Citrate [cytosol] + fe3 [cytosol]

48. ijo1366_T_ECOLI_2064_UREAtex
   urea [extracellular space] <=> urea [periplasm]

49. ijo1366_T_ECOLI_2065_UREAtpp
   urea [periplasm] <=> urea [cytosol]

50. ijo1366_T_ECOLI_1998_OROTtex
   orot [extracellular space] <=> orot [periplasm]

51. ijo1366_T_ECOLI_1372_OROTt2_2pp
   2 H+ [periplasm] + orot [periplasm] => 2 H+ [cytosol] + orot [cytosol]

52. ijo1366_T_ECOLI_1460_ACMUMtex
   acmum [extracellular space] => acmum [periplasm]

53. ijo1366_T_ECOLI_1461_ACMUMptspp
   Phosphoenolpyruvate [cytosol] + acmum [periplasm] => Pyruvate [cytosol] + N-acetylmuramate 6-phosphate [cytosol]

54. ijo1366_T_ECOLI_1929_LCTStex
   lcts [extracellular space] <=> LACT [periplasm]

55. ijo1366_T_ECOLI_1853_LCTStpp
   H+ [periplasm] + LACT [periplasm] <=> H+ [cytosol] + LACT [cytosol]

56. ijo1366_T_ECOLI_1852_LCTSt3ipp
   H+ [periplasm] + LACT [cytosol] => H+ [cytosol] + LACT [periplasm]

57. ijo1366_T_ECOLI_1903_H2St1pp
   H2S [cytosol] => h2s [periplasm]

58. ijo1366_T_ECOLI_1904_H2Stex
   h2s [extracellular space] <=> h2s [periplasm]

59. ijo1366_T_ECOLI_1957_MMETtex
   mmet [extracellular space] <=> mmet [periplasm]

60. ijo1366_T_ECOLI_1860_MMETt2pp
   H+ [periplasm] + mmet [periplasm] => H+ [cytosol] + mmet [cytosol]

61. ijo1366_T_ECOLI_1947_MANGLYCtex
   manglyc [extracellular space] <=> manglyc [periplasm]

62. ijo1366_T_ECOLI_1948_MANGLYCptspp
   Phosphoenolpyruvate [cytosol] + manglyc [periplasm] => Pyruvate [cytosol] + 2(alpha-D-Mannosyl-6-phosphate)-D-glycerate [cytosol]

63. ijo1366_T_ECOLI_1761_FUCtex
   fuc-L [extracellular space] <=> fuc-L [periplasm]

64. ijo1366_T_ECOLI_1762_FUCtpp
   H+ [periplasm] + fuc-L [periplasm] <=> H+ [cytosol] + fuc-L [cytosol]

65. ijo1366_T_ECOLI_1800_GLCNtex
   glcn [extracellular space] <=> glcn [periplasm]

66. ijo1366_T_ECOLI_1801_GLCNt2rpp
   H+ [periplasm] + glcn [periplasm] <=> H+ [cytosol] + glcn [cytosol]

67. ijo1366_T_ECOLI_2033_SUCRtex
   sucr [extracellular space] <=> sucr [periplasm]

68. ijo1366_T_ECOLI_2002_SUCptspp
   Phosphoenolpyruvate [cytosol] + sucr [periplasm] => Pyruvate [cytosol] + suc6p [cytosol]

69. ijo1366_T_ECOLI_1543_CRNabcpp
   H2O [cytosol] + ATP [cytosol] + crn [periplasm] => ADP [cytosol] + Phosphate [cytosol] + H+ [cytosol] + crn [cytosol]

70. ijo1366_T_ECOLI_1674_CRNt2rpp
   H+ [periplasm] + crn [periplasm] <=> H+ [cytosol] + crn [cytosol]

71. ijo1366_T_ECOLI_2007_PNTOtex
   pnto-R [extracellular space] <=> pnto-R [periplasm]

72. ijo1366_T_ECOLI_1969_PNTOt4pp
   pnto-R [periplasm] + na1 [periplasm] => pnto-R [cytosol] + na1 [cytosol]

73. ijo1366_T_ECOLI_1864_NAt3pp
   H+ [periplasm] + na1 [cytosol] => H+ [cytosol] + na1 [periplasm]

74. ijo1366_T_ECOLI_1813_GLYt4pp
   gly [periplasm] + na1 [periplasm] => Glycine [cytosol] + na1 [cytosol]

75. ijo1366_GLYt2pp_copy2
   gly [periplasm] + H+ [periplasm] <=> Glycine [cytosol] + H+ [cytosol]

76. ijo1366_T_ECOLI_1369_NAt3_2pp
   2 H+ [periplasm] + na1 [cytosol] => 2 H+ [cytosol] + na1 [periplasm]

77. ijo1366_T_ECOLI_1810_GLUt4pp
   glu-L [periplasm] + na1 [periplasm] => L-Glutamate [cytosol] + na1 [cytosol]

78. ijo1366_T_ECOLI_1809_GLUt2rpp
   glu-L [periplasm] + H+ [periplasm] <=> L-Glutamate [cytosol] + H+ [cytosol]

79. ijo1366_T_ECOLI_1440_GLUABUTt7pp
   glu-L [periplasm] + 4abut [cytosol] <=> L-Glutamate [cytosol] + 4abut [periplasm]

80. ijo1366_T_ECOLI_1442_ABUTt2pp
   H+ [periplasm] + 4abut [periplasm] => H+ [cytosol] + 4abut [cytosol]

81. ijo1366_T_ECOLI_1441_ABUTtex
   4abut [extracellular space] <=> 4abut [periplasm]

82. ijo1366_T_ECOLI_1375_NAt3_1p5pp
   3 H+ [periplasm] + 2 na1 [cytosol] => 3 H+ [cytosol] + 2 na1 [periplasm]

83. ijo1366_T_ECOLI_1972_SERt4pp
   ser-L [periplasm] + na1 [periplasm] => L-Serine [cytosol] + na1 [cytosol]

84. ijo1366_T_ECOLI_1877_SERt2rpp
   ser-L [periplasm] + H+ [periplasm] <=> L-Serine [cytosol] + H+ [cytosol]

85. ijo1366_T_ECOLI_1647_CAt6pp
   Ca2+ [cytosol] + na1 [periplasm] <=> ca2 [periplasm] + na1 [cytosol]

86. ijo1366_T_ECOLI_1648_CA2tex
   ca2 [extracellular space] <=> ca2 [periplasm]

87. ijo1366_T_ECOLI_1448_ACt4pp
   ac [periplasm] + na1 [periplasm] => Acetate [cytosol] + na1 [cytosol]

88. ijo1366_T_ECOLI_1447_ACt2rpp
   ac [periplasm] + H+ [periplasm] <=> Acetate [cytosol] + H+ [cytosol]

89. ijo1366_T_ECOLI_1827_GLYCLTt4pp
   glyclt [periplasm] + na1 [periplasm] => glyclt [cytosol] + na1 [cytosol]

90. ijo1366_T_ECOLI_1826_GLYCLTt2rpp
   H+ [periplasm] + glyclt [periplasm] <=> H+ [cytosol] + glyclt [cytosol]

91. ijo1366_T_ECOLI_1971_PROt4pp
   pro-L [periplasm] + na1 [periplasm] => L-Proline [cytosol] + na1 [cytosol]

92. ijo1366_T_ECOLI_1871_PROt2rpp
   H+ [periplasm] + pro-L [periplasm] <=> H+ [cytosol] + L-Proline [cytosol]

93. ijo1366_T_ECOLI_1970_PPAt4pp
   ppa [periplasm] + na1 [periplasm] => ppa [cytosol] + na1 [cytosol]

94. ijo1366_T_ECOLI_1973_THRt4pp
   thr-L [periplasm] + na1 [periplasm] => L-Threonine [cytosol] + na1 [cytosol]

95. ijo1366_T_ECOLI_1880_THRt2pp
   H+ [periplasm] + L-Threonine [cytosol] => H+ [cytosol] + thr-L [periplasm]

96. ijo1366_T_ECOLI_1636_THRabcpp
   H2O [cytosol] + ATP [cytosol] + thr-L [periplasm] => ADP [cytosol] + Phosphate [cytosol] + H+ [cytosol] + L-Threonine [cytosol]

97. ijo1366_T_ECOLI_1881_THRt2rpp
   H+ [periplasm] + thr-L [periplasm] <=> H+ [cytosol] + L-Threonine [cytosol]

98. ijo1366_T_ECOLI_2039_THRtex
   thr-L [extracellular space] <=> thr-L [periplasm]

99. ijo1366_T_ECOLI_1918_INOSTt4pp
   inost [periplasm] + na1 [periplasm] => inost [cytosol] + na1 [cytosol]

100. ijo1366_T_ECOLI_1487_ALAt4pp
   L-Alanine [periplasm] + na1 [periplasm] => L-Alanine [cytosol] + na1 [cytosol]

101. ijo1366_ALAt2pp_copy2
   L-Alanine [periplasm] + H+ [periplasm] <=> L-Alanine [cytosol] + H+ [cytosol]

102. ijo1366_T_ECOLI_1806_GLCUR1Ptex
   glcur1p [extracellular space] <=> glcur1p [periplasm]

103. ijo1366_T_ECOLI_1785_GALTtex
   galt [extracellular space] <=> galt [periplasm]

104. ijo1366_T_ECOLI_1786_GALTptspp
   Phosphoenolpyruvate [cytosol] + galt [periplasm] => Pyruvate [cytosol] + galt1p [cytosol]

105. ijo1366_T_ECOLI_1772_G3PStex
   g3ps [extracellular space] <=> g3ps [periplasm]

106. ijo1366_T_ECOLI_1563_G3PSabcpp
   H2O [cytosol] + ATP [cytosol] + g3ps [periplasm] => ADP [cytosol] + Phosphate [cytosol] + H+ [cytosol] + g3ps [cytosol]

107. T_ECOLI_254_DM_4HBA
   4hba [cytosol] => 4hba [extracellular space]

108. ijo1366_T_ECOLI_1615_PG161abcpp
   H2O [cytosol] + ATP [cytosol] + Phosphatidylglycerol (dihexadec-9-enoyl, n-C16:1) [cytosol] => ADP [cytosol] + Phosphate [cytosol] + H+ [cytosol] + pg161 [periplasm]

109. ijo1366_T_ECOLI_1457_ACGAM1Ptex
   acgam1p [extracellular space] <=> acgam1p [periplasm]

110. ijo1366_T_ECOLI_2074_Zn2tex
   zn2 [extracellular space] <=> Zn2+ [periplasm]

111. ijo1366_T_ECOLI_1642_ZNabcpp
   H2O [cytosol] + ATP [cytosol] + Zn2+ [periplasm] => ADP [cytosol] + Phosphate [cytosol] + Zn2+ [cytosol] + H+ [cytosol]

112. ijo1366_T_ECOLI_1896_ZN2t3pp
   Zn2+ [cytosol] + H+ [periplasm] => Zn2+ [periplasm] + H+ [cytosol]

113. ijo1366_T_ECOLI_2075_ZN2tpp
   Zn2+ [periplasm] => Zn2+ [cytosol]

114. ijo1366_T_ECOLI_1641_ZN2abcpp
   H2O [cytosol] + ATP [cytosol] + Zn2+ [cytosol] => ADP [cytosol] + Phosphate [cytosol] + Zn2+ [periplasm] + H+ [cytosol]

115. ijo1366_T_ECOLI_1723_ETHAtex
   etha [extracellular space] <=> etha [periplasm]

116. ijo1366_T_ECOLI_1724_ETHAt2pp
   H+ [periplasm] + etha [periplasm] => H+ [cytosol] + etha [cytosol]

117. ijo1366_T_ECOLI_1598_PA140abcpp
   H2O [cytosol] + ATP [cytosol] + 1,2-ditetradecanoyl-sn-glycerol 3-phosphate [cytosol] => ADP [cytosol] + Phosphate [cytosol] + H+ [cytosol] + pa140 [periplasm]

118. ijo1366_T_ECOLI_1414_2AGPG160tipp
   2agpg160 [periplasm] => 2-Acyl-sn-glycero-3-phosphoglycerol (n-C16:0) [cytosol]

119. ijo1366_T_ECOLI_1455_ACGAtex
   acgam [extracellular space] <=> acgam [periplasm]

120. ijo1366_T_ECOLI_1456_ACGAptspp
   Phosphoenolpyruvate [cytosol] + acgam [periplasm] => Pyruvate [cytosol] + acgam6p [cytosol]

121. ijo1366_T_ECOLI_1725_ETHSO3tex
   ethso3 [extracellular space] <=> ethso3 [periplasm]

122. ijo1366_T_ECOLI_1550_ETHSO3abcpp
   H2O [cytosol] + ATP [cytosol] + ethso3 [periplasm] => ADP [cytosol] + Phosphate [cytosol] + H+ [cytosol] + Ethanesulfonate [cytosol]

123. ijo1366_T_ECOLI_1750_FORtex
   for [extracellular space] <=> for [periplasm]

124. ECOLI_1752_FDH4pp_nottransport
   for [periplasm] + 2 H+ [cytosol] + Q [cytosol] => CO2 [cytosol] + H+ [periplasm] + QH2 [cytosol]

125. ijo1366_ECOLI_1987_NO3R1bpp_nottransport
   Nitrate [periplasm] + QH2 [cytosol] => H2O [periplasm] + Nitrite [periplasm] + Q [cytosol]

126. ijo1366_T_ECOLI_1366_NTRIR4pp
   2 H+ [periplasm] + Nitrite [periplasm] + 3 Menaquinol [cytosol] => 2 H2O [periplasm] + 3 mql7 [cytosol] + nh4 [periplasm]

127. ijo1366_T_ECOLI_1360_HYD2pp
   2 H+ [cytosol] + H2 [cytosol] + mql7 [cytosol] => 2 H+ [periplasm] + Menaquinol [cytosol]

128. ijo1366_ECOLI_1709_DMSOR1pp_nottransport
   Menaquinol [cytosol] + DMSO [periplasm] => H2O [periplasm] + Methyl sulfide [periplasm] + mql7 [cytosol]

129. ijo1366_T_ECOLI_1707_DMStex
   dms [extracellular space] <=> Methyl sulfide [periplasm]

130. ijo1366_T_ECOLI_1379_NADH17pp
   NADH [cytosol] + 4 H+ [cytosol] + mql7 [cytosol] => NAD [cytosol] + 3 H+ [periplasm] + Menaquinol [cytosol]

131. ijo1366_ECOLI_1963_NO3R2bpp_nottransport
   Nitrate [periplasm] + Menaquinol [cytosol] => H2O [periplasm] + Nitrite [periplasm] + mql7 [cytosol]

132. ijo1366_T_ECOLI_1866_NO2t2rpp
   H+ [periplasm] + Nitrite [periplasm] <=> H+ [cytosol] + no2 [cytosol]

133. ijo1366_T_ECOLI_1984_NO3t7pp
   no2 [cytosol] + Nitrate [periplasm] => Nitrite [periplasm] + no3 [cytosol]

134. ijo1366_T_ECOLI_1371_NTRIR3pp
   2 H+ [periplasm] + Nitrite [periplasm] + 3 QH2 [cytosol] => 2 H2O [periplasm] + 3 Q [cytosol] + nh4 [periplasm]

135. ijo1366_ECOLI_1798_GLCDpp_nottransport
   H2O [periplasm] + glc-D [periplasm] + Q [cytosol] => H+ [periplasm] + glcn [periplasm] + QH2 [cytosol]

136. ijo1366_T_ECOLI_1378_CYTBO3_4pp
   0.5 O2 [cytosol] + 4 H+ [cytosol] + QH2 [cytosol] => H2O [cytosol] + 4 H+ [periplasm] + Q [cytosol]

137. ijo1366_T_ECOLI_1380_NADH16pp
   NADH [cytosol] + 4 H+ [cytosol] + Q [cytosol] => NAD [cytosol] + 3 H+ [periplasm] + QH2 [cytosol]

138. ijo1366_T_ECOLI_1365_NO3R1pp
   2 H+ [cytosol] + no3 [cytosol] + QH2 [cytosol] => H2O [cytosol] + 2 H+ [periplasm] + no2 [cytosol] + Q [cytosol]

139. ijo1366_T_ECOLI_1361_HYD1pp
   2 H+ [cytosol] + H2 [cytosol] + Q [cytosol] => 2 H+ [periplasm] + QH2 [cytosol]

140. ijo1366_T_ECOLI_1359_CYTBDpp
   0.5 O2 [cytosol] + 2 H+ [cytosol] + QH2 [cytosol] => H2O [cytosol] + 2 H+ [periplasm] + Q [cytosol]

141. Formate dehydrogenase (quinone-8) (periplasm)
   for [periplasm] + 2 H+ [cytosol] + Q [cytosol] => co2 [periplasm] + H+ [periplasm] + QH2 [cytosol]

142. ijo1366_T_ECOLI_1985_NO2tex
   no2 [extracellular space] <=> Nitrite [periplasm]

143. ijo1366_T_ECOLI_1364_NO3R2pp
   2 H+ [cytosol] + no3 [cytosol] + Menaquinol [cytosol] => H2O [cytosol] + 2 H+ [periplasm] + no2 [cytosol] + mql7 [cytosol]

144. ECOLI_1751_FDH5pp_nottransport
   for [periplasm] + 2 H+ [cytosol] + mql7 [cytosol] => CO2 [cytosol] + H+ [periplasm] + Menaquinol [cytosol]

145. ijo1366_T_ECOLI_1363_CYTBD2pp
   0.5 O2 [cytosol] + 2 H+ [cytosol] + Menaquinol [cytosol] => H2O [cytosol] + 2 H+ [periplasm] + mql7 [cytosol]

146. Formate Dehydrogenase (menaquinone-8) (periplasm)
   for [periplasm] + 2 H+ [cytosol] + mql7 [cytosol] => co2 [periplasm] + H+ [periplasm] + Menaquinol [cytosol]

147. ijo1366_ECOLI_1863_TMAOR1pp_nottransport
   H+ [periplasm] + tmao [periplasm] + Menaquinol [cytosol] => H2O [periplasm] + tma [periplasm] + mql7 [cytosol]

148. ijo1366_T_ECOLI_2043_TMAtex
   tma [extracellular space] <=> tma [periplasm]

149. ijo1366_T_ECOLI_1753_FORt2pp
   for [periplasm] + H+ [periplasm] => for [cytosol] + H+ [cytosol]

150. ijo1366_T_ECOLI_1749_FORtppi
   for [cytosol] => for [periplasm]

151. ijo1366_T_ECOLI_1823_GLYC3Ptex
   glyc3p [extracellular space] <=> glyc3p [periplasm]

152. ijo1366_T_ECOLI_1569_GLYC3Pabcpp
   H2O [cytosol] + ATP [cytosol] + glyc3p [periplasm] => ADP [cytosol] + Phosphate [cytosol] + H+ [cytosol] + Glycerol-3-phosphate [cytosol]

153. ijo1366_T_ECOLI_1824_GLYC3Pt6pp
   Phosphate [cytosol] + glyc3p [periplasm] => Phosphate [periplasm] + Glycerol-3-phosphate [cytosol]

154. ijo1366_T_ECOLI_1976_NH4tex
   nh4 [extracellular space] <=> nh4 [periplasm]

155. ijo1366_T_ECOLI_1730_FALDtex
   fald [extracellular space] <=> fald [periplasm]

156. ijo1366_T_ECOLI_1731_FALDtpp
   fald [periplasm] <=> Formaldehyde [cytosol]

157. ijo1366_T_ECOLI_2016_PSERtex
   pser-L [extracellular space] <=> pser-L [periplasm]

158. ijo1366_T_ECOLI_1936_MALtex
   mal-L [extracellular space] <=> mal-L [periplasm]

159. ijo1366_T_ECOLI_1376_MALt2_3pp
   3 H+ [periplasm] + mal-L [periplasm] => 3 H+ [cytosol] + L-Malate [cytosol]

160. L-malate transport out via proton antiport (periplasm)
   H+ [periplasm] + L-Malate [cytosol] => H+ [cytosol] + mal-L [periplasm]

161. ijo1366_T_ECOLI_1368_MALt2_2pp
   2 H+ [periplasm] + mal-L [periplasm] => 2 H+ [cytosol] + L-Malate [cytosol]

162. ijo1366_T_ECOLI_1650_CBL1tonex
   H+ [periplasm] + cbl1 [extracellular space] => H+ [cytosol] + cbl1 [periplasm]

163. ijo1366_T_ECOLI_1525_CBL1abcpp
   H2O [cytosol] + ATP [cytosol] + cbl1 [periplasm] => ADP [cytosol] + Phosphate [cytosol] + H+ [cytosol] + cbl1 [cytosol]

164. ijo1366_T_ECOLI_1687_CYStex
   cys-L [extracellular space] <=> cys-L [periplasm]

165. ijo1366_T_ECOLI_1549_CYSabcpp
   H2O [cytosol] + ATP [cytosol] + cys-L [periplasm] => ADP [cytosol] + Phosphate [cytosol] + H+ [cytosol] + L-Cysteine [cytosol]

166. ijo1366_T_ECOLI_1548_CYSabc2pp
   H2O [cytosol] + ATP [cytosol] + L-Cysteine [cytosol] => ADP [cytosol] + Phosphate [cytosol] + H+ [cytosol] + cys-L [periplasm]

167. ijo1366_T_ECOLI_1686_CYStpp
   L-Cysteine [cytosol] => cys-L [periplasm]

168. T_ECOLI_1739_FE3HOXUtex
   H+ [periplasm] + fe3hox-un [cytosol] => H+ [cytosol] + fe3hox-un [periplasm]

169. T_ECOLI_1740_FE3HOXUtpp
   H+ [periplasm] + fe3hox-un [periplasm] => H+ [cytosol] + fe3hox-un [extracellular space]

170. Fe(III)hydroxamate unloaded secretion (extracellular)
   H+ [periplasm] + fe3hox-un [periplasm] => H+ [cytosol] + fe3hox-un [extracellular space]

171. ijo1366_T_ECOLI_1779_GALCTtex
   galct-D [extracellular space] <=> galct-D [periplasm]

172. ijo1366_T_ECOLI_1780_GALCTt2rpp
   H+ [periplasm] + galct-D [periplasm] <=> H+ [cytosol] + galct-D [cytosol]

173. ijo1366_T_ECOLI_1685_CYSDtex
   cys-D [extracellular space] <=> D-Cysteine [periplasm]

174. ijo1366_T_ECOLI_1547_CYSDabcpp
   H2O [cytosol] + ATP [cytosol] + D-Cysteine [periplasm] => ADP [cytosol] + Phosphate [cytosol] + H+ [cytosol] + D-Cysteine [cytosol]

175. ijo1366_T_ECOLI_1828_GMPtex
   gmp [extracellular space] <=> gmp [periplasm]

176. ijo1366_T_ECOLI_1775_GALBDtex
   gal-bD [extracellular space] <=> gal-bD [periplasm]

177. ijo1366_T_ECOLI_1604_PE120abcpp
   H2O [cytosol] + ATP [cytosol] + Phosphatidylethanolamine (didodecanoyl, n-C12:0) [cytosol] => ADP [cytosol] + Phosphate [cytosol] + H+ [cytosol] + pe120 [periplasm]

178. ijo1366_T_ECOLI_1662_CO2tpp
   co2 [periplasm] <=> CO2 [cytosol]

179. ijo1366_T_ECOLI_2070_XMPtex
   xmp [extracellular space] <=> xmp [periplasm]

180. ijo1366_T_ECOLI_1387_12DGR181tipp
   12dgr181 [periplasm] => 1,2-Diacyl-sn-glycerol (dioctadec-11-enoyl, n-C18:1) [cytosol]

181. ijo1366_T_ECOLI_1425_2AGPA161tipp
   2hdec9eg3p [periplasm] => 2-hexadec-9-enoyl-sn-glycerol 3-phosphate [cytosol]

182. ijo1366_T_ECOLI_2018_PYRtex
   Pyruvate [extracellular space] <=> pyr [periplasm]

183. ijo1366_T_ECOLI_2046_TRPtex
   trp-L [extracellular space] <=> trp-L [periplasm]

184. ijo1366_T_ECOLI_1885_TRPt2rpp
   trp-L [periplasm] + H+ [periplasm] <=> L-Tryptophan [cytosol] + H+ [cytosol]

185. ijo1366_T_ECOLI_2015_PSCLYStex
   psclys [extracellular space] <=> psclys [periplasm]

186. ijo1366_T_ECOLI_1872_PSCLYSt2pp
   H+ [periplasm] + psclys [periplasm] => H+ [cytosol] + Psicoselysine [cytosol]

187. ijo1366_T_ECOLI_1413_2AGPG141tipp
   2agpg141 [periplasm] => 2-Acyl-sn-glycero-3-phosphoglycerol (n-C14:1) [cytosol]

188. ijo1366_ECOLI_1497_AGM3Pt2pp_nottransport
   H+ [periplasm] + anhgm3p [periplasm] => H+ [cytosol] + N-Acetyl-D-glucosamine(anhydrous)N-Acetylmuramyl-tripeptide [cytosol]

189. ijo1366_T_ECOLI_1390_12PPDStex
   12ppd-S [extracellular space] <=> 12ppd-S [periplasm]

190. ijo1366_T_ECOLI_1391_12PPDStpp
   12ppd-S [periplasm] <=> 12ppd-S [cytosol]

191. ijo1366_T_ECOLI_2023_DSERtex
   ser-D [extracellular space] <=> ser-D [periplasm]

192. ijo1366_T_ECOLI_1876_DSERt2pp
   H+ [periplasm] + ser-D [periplasm] => H+ [cytosol] + ser-D [cytosol]

193. ijo1366_T_ECOLI_1622_PGP161abcpp
   H2O [cytosol] + ATP [cytosol] + Phosphatidylglycerophosphate (dihexadec-9-enoyl, n-C16:1) [cytosol] => ADP [cytosol] + Phosphate [cytosol] + H+ [cytosol] + pgp161 [periplasm]

194. ijo1366_T_ECOLI_1776_GALtex
   gal [extracellular space] <=> gal [periplasm]

195. ijo1366_T_ECOLI_1564_GALabcpp
   H2O [cytosol] + ATP [cytosol] + gal [periplasm] => ADP [cytosol] + Phosphate [cytosol] + H+ [cytosol] + gal [cytosol]

196. ijo1366_T_ECOLI_1777_GALt2pp
   H+ [periplasm] + gal [periplasm] => H+ [cytosol] + gal [cytosol]

197. ijo1366_T_ECOLI_1433_3CMPtex
   3'-CMP [extracellular space] <=> 3cmp [periplasm]

198. ijo1366_T_ECOLI_1655_CHLtex
   chol [extracellular space] <=> chol [periplasm]

199. ijo1366_T_ECOLI_1528_CHLabcpp
   H2O [cytosol] + ATP [cytosol] + chol [periplasm] => ADP [cytosol] + Phosphate [cytosol] + H+ [cytosol] + chol [cytosol]

200. ijo1366_T_ECOLI_1656_CHLt2pp
   H+ [periplasm] + chol [periplasm] => H+ [cytosol] + chol [cytosol]

201. ijo1366_T_ECOLI_1927_4PEPTtex
   LalaDgluMdapDala [extracellular space] <=> LalaDgluMdapDala [periplasm]

202. ijo1366_ECOLI_1928_4PEPTabcpp_nottransport
   H2O [cytosol] + ATP [cytosol] + LalaDgluMdapDala [periplasm] => ADP [cytosol] + Phosphate [cytosol] + H+ [cytosol] + L-alanine-D-glutamate-meso-2,6-diaminoheptanedioate-D-alanine [cytosol]

203. ijo1366_T_ECOLI_1453_ACGALtex
   acgal [extracellular space] <=> acgal [periplasm]

204. ijo1366_T_ECOLI_1978_NI2tex
   ni2 [extracellular space] <=> ni2 [periplasm]

205. ijo1366_T_ECOLI_1595_NI2uabcpp
   H2O [cytosol] + ATP [cytosol] + ni2 [periplasm] => ADP [cytosol] + Phosphate [cytosol] + H+ [cytosol] + ni2 [cytosol]

206. ijo1366_T_ECOLI_1594_NI2abcpp
   H2O [cytosol] + ATP [cytosol] + ni2 [cytosol] => ADP [cytosol] + Phosphate [cytosol] + H+ [cytosol] + ni2 [periplasm]

207. ijo1366_T_ECOLI_1979_NI2tpp
   ni2 [periplasm] => ni2 [cytosol]

208. ijo1366_T_ECOLI_1865_NI2t3pp
   H+ [periplasm] + ni2 [cytosol] => H+ [cytosol] + ni2 [periplasm]

209. ijo1366_T_ECOLI_1726_ETOHtex
   etoh [extracellular space] <=> etoh [periplasm]

210. T_ECOLI_1727_ETOHt2rpp
   H+ [periplasm] + etoh [periplasm] <=> H+ [cytosol] + etoh [cytosol]

211. Ethanol reversible transport via diffusion (periplasm)
   etoh [periplasm] <=> etoh [cytosol]

212. ijo1366_T_ECOLI_1398_23CGMPtex
   23cgmp [extracellular space] <=> 23cgmp [periplasm]

213. ijo1366_T_ECOLI_1597_PA120abcpp
   H2O [cytosol] + ATP [cytosol] + 1,2-didodecanoyl-sn-glycerol 3-phosphate [cytosol] => ADP [cytosol] + Phosphate [cytosol] + H+ [cytosol] + pa120 [periplasm]

214. T_ECOLI_1115_DM_OXAM
   oxam [cytosol] => oxam [extracellular space]

215. ijo1366_T_ECOLI_1612_PG140abcpp
   H2O [cytosol] + ATP [cytosol] + Phosphatidylglycerol (ditetradecanoyl, n-C14:0) [cytosol] => ADP [cytosol] + Phosphate [cytosol] + H+ [cytosol] + pg140 [periplasm]

216. ijo1366_T_ECOLI_1458_ACMANAtex
   acmana [extracellular space] <=> acmana [periplasm]

217. ijo1366_T_ECOLI_1459_ACMANAptspp
   Phosphoenolpyruvate [cytosol] + acmana [periplasm] => Pyruvate [cytosol] + acmanap [cytosol]

218. ijo1366_T_ECOLI_1419_DDGLCNtex
   2ddglcn [extracellular space] <=> 2ddglcn [periplasm]

219. ijo1366_T_ECOLI_1420_DDGLCNt2rpp
   H+ [periplasm] + 2ddglcn [periplasm] <=> H+ [cytosol] + 2ddglcn [cytosol]

220. ijo1366_T_ECOLI_1773_G6Ptex
   g6p [extracellular space] <=> g6p [periplasm]

221. ijo1366_T_ECOLI_1774_G6Pt6_2pp
   2 Phosphate [cytosol] + g6p [periplasm] => 2 Phosphate [periplasm] + D-glucose-6-phosphate [cytosol]

222. ijo1366_T_ECOLI_1617_PG181abcpp
   H2O [cytosol] + ATP [cytosol] + Phosphatidylglycerol (dioctadec-11-enoyl, n-C18:1) [cytosol] => ADP [cytosol] + Phosphate [cytosol] + H+ [cytosol] + pg181 [periplasm]

223. ijo1366_T_ECOLI_1990_O2tex
   o2 [extracellular space] <=> O2 [periplasm]

224. ijo1366_T_ECOLI_1682_CYANtex
   cyan [extracellular space] <=> cyan [periplasm]

225. ijo1366_T_ECOLI_1911_HYXNtex
   hxan [extracellular space] <=> hxan [periplasm]

226. ijo1366_T_ECOLI_1912_HYXNtpp
   hxan [periplasm] <=> HYXN [cytosol]

227. ijo1366_T_ECOLI_1451_ACALDtex
   Acetaldehyde [extracellular space] <=> acald [periplasm]

228. ijo1366_T_ECOLI_1452_ACALDtpp
   acald [periplasm] <=> Acetaldehyde [cytosol]

229. ijo1366_T_ECOLI_1606_PE141abcpp
   H2O [cytosol] + ATP [cytosol] + Phosphatidylethanolamine (ditetradec-7-enoyl, n-C14:1) [cytosol] => ADP [cytosol] + Phosphate [cytosol] + H+ [cytosol] + pe141 [periplasm]

230. ijo1366_T_ECOLI_1683_CYNTtex
   cynt [extracellular space] <=> cynt [periplasm]

231. ijo1366_T_ECOLI_1684_CYNTt2pp
   H+ [periplasm] + cynt [periplasm] => H+ [cytosol] + cynt [cytosol]

232. ijo1366_T_ECOLI_1437_HPPPNtex
   3hpppn [extracellular space] <=> 3hpppn [periplasm]

233. ijo1366_T_ECOLI_1438_HPPPNt2rpp
   3hpppn [periplasm] + H+ [periplasm] <=> 3-(3-hydroxy-phenyl)propionate [cytosol] + H+ [cytosol]

234. ijo1366_T_ECOLI_1841_HOMt2pp
   H+ [periplasm] + hom-L [cytosol] => H+ [cytosol] + hom-L [periplasm]

235. ijo1366_T_ECOLI_1909_HOMtex
   hom-L [extracellular space] <=> hom-L [periplasm]

236. ijo1366_T_ECOLI_1757_FRULYStex
   frulys [extracellular space] <=> frulys [periplasm]

237. ijo1366_T_ECOLI_1758_FRULYSt2pp
   H+ [periplasm] + frulys [periplasm] => H+ [cytosol] + Fructoselysine [cytosol]

238. ijo1366_T_ECOLI_1787_GALURtex
   galur [extracellular space] <=> galur [periplasm]

239. ijo1366_T_ECOLI_1788_GALURt2rpp
   H+ [periplasm] + galur [periplasm] <=> H+ [cytosol] + galur [cytosol]

240. ijo1366_T_ECOLI_1789_GAMtex
   gam [extracellular space] <=> gam [periplasm]

241. ijo1366_T_ECOLI_1790_GAMptspp
   Phosphoenolpyruvate [cytosol] + gam [periplasm] => Pyruvate [cytosol] + gam6p [cytosol]

242. ijo1366_T_ECOLI_1804_GLCURtex
   Glucuronate [extracellular space] <=> glcur [periplasm]

243. ijo1366_T_ECOLI_1805_GLCURt2rpp
   H+ [periplasm] + glcur [periplasm] <=> H+ [cytosol] + glcur [cytosol]

244. ijo1366_T_ECOLI_2028_SO3tex
   so3 [extracellular space] <=> so3 [periplasm]

245. ijo1366_T_ECOLI_1908_HIStex
   his-L [extracellular space] <=> his-L [periplasm]

246. ijo1366_T_ECOLI_1840_HISt2rpp
   H+ [periplasm] + his-L [periplasm] <=> H+ [cytosol] + L-Histidine [cytosol]

247. ijo1366_T_ECOLI_1573_HISabcpp
   H2O [cytosol] + ATP [cytosol] + his-L [periplasm] => ADP [cytosol] + Phosphate [cytosol] + H+ [cytosol] + L-Histidine [cytosol]

248. ijo1366_T_ECOLI_1626_PIuabcpp
   H2O [cytosol] + ATP [cytosol] + Phosphate [periplasm] => ADP [cytosol] + 2 Phosphate [cytosol] + H+ [cytosol]

249. ijo1366_T_ECOLI_1680_CU2tex
   cu2 [extracellular space] <=> cu2 [periplasm]

250. ijo1366_T_ECOLI_1681_CU2tpp
   cu2 [periplasm] => cu2 [cytosol]

251. ijo1366_T_ECOLI_1546_CU2abcpp
   H2O [cytosol] + ATP [cytosol] + cu2 [cytosol] => ADP [cytosol] + Phosphate [cytosol] + H+ [cytosol] + cu2 [periplasm]

252. ijo1366_T_ECOLI_1811_GLYtex
   gly [extracellular space] <=> gly [periplasm]

253. ijo1366_T_ECOLI_1812_GLYt2pp
   gly [periplasm] + H+ [periplasm] => Glycine [cytosol] + H+ [cytosol]

254. ijo1366_T_ECOLI_2071_XTSNtex
   xtsn [extracellular space] <=> xtsn [periplasm]

255. ijo1366_T_ECOLI_1893_XTSNt2rpp
   H+ [periplasm] + xtsn [periplasm] <=> H+ [cytosol] + xtsn [cytosol]

256. ijo1366_T_ECOLI_2067_VALtex
   val-L [extracellular space] <=> L-Valine [periplasm]

257. ijo1366_T_ECOLI_1891_VALt2rpp
   H+ [periplasm] + L-Valine [periplasm] <=> H+ [cytosol] + L-Valine [cytosol]

258. ijo1366_T_ECOLI_1639_VALabcpp
   H2O [cytosol] + ATP [cytosol] + L-Valine [periplasm] => ADP [cytosol] + Phosphate [cytosol] + H+ [cytosol] + L-Valine [cytosol]

259. ijo1366_T_ECOLI_1910_HXAtex
   hxa [extracellular space] <=> hxa [periplasm]

260. ijo1366_ECOLI_1533_FACOAL60t2pp_nottransport
   ATP [cytosol] + CoA [cytosol] + H+ [periplasm] + hxa [periplasm] => PPi [cytosol] + AMP [cytosol] + H+ [cytosol] + hxcoa [cytosol]

261. ijo1366_T_ECOLI_1842_HEXt2rpp
   H+ [periplasm] + hxa [periplasm] <=> H+ [cytosol] + hxa [cytosol]

262. ijo1366_T_ECOLI_1406_2AGPE141tipp
   2agpe141 [periplasm] => 2-Acyl-sn-glycero-3-phosphoethanolamine (n-C14:1) [cytosol]

263. ijo1366_T_ECOLI_1625_PHEMEabcpp
   H2O [cytosol] + ATP [cytosol] + Heme [cytosol] => ADP [cytosol] + Phosphate [cytosol] + pheme [periplasm] + H+ [cytosol]

264. ijo1366_T_ECOLI_2005_PHEMEtiex
   pheme [periplasm] => pheme [extracellular space]

265. ijo1366_T_ECOLI_1400_23DAPPAtex
   23dappa [extracellular space] <=> 23dappa [periplasm]

266. ijo1366_T_ECOLI_1401_23DAPPAt2pp
   H+ [periplasm] + 23dappa [periplasm] => H+ [cytosol] + 2,3-Diaminopropionate [cytosol]

267. ijo1366_T_ECOLI_1924_L_LACtex
   lac-L [extracellular space] <=> lac-L [periplasm]

268. ijo1366_T_ECOLI_1851_L_LACt2rpp
   H+ [periplasm] + lac-L [periplasm] <=> H+ [cytosol] + lac-L [cytosol]

Subsystem: Transport